# Microbial metabolism in diverse environments - Moraxella canis
KEGG pathway mcah01120
Organism: Moraxella canis (Prokaryotes > Bacteria > other Gammaproteobacteria > Moraxella)
The steps and any description are KEGG's general ones. This genome's genes are matched to them by orthology.
Only part of this genome's gene assignments is listed here.
Class: Pathway map

Methylcitrate cycle (module M00982, complete in this genome)
(1) Oxaloacetate + Propanoyl-CoA <=> 2-Methylcitrate. 2-Methylcitrate + CoA <=> Propanoyl-CoA + Oxaloacetate + H2O (R00931, EC 2.3.3.5). Catalysed by 2-methylcitrate synthase: prpC (U0021_04735).
(2) 2-Methylcitrate <=> 2-Methyl-trans-aconitate. 2-Methylcitrate <=> 2-Methyl-trans-aconitate + H2O (R11263, EC 4.2.1.117). Catalysed by 2-methylcitrate dehydratase (2-methyl-trans-aconitate forming): acnD (U0021_04775).
(3) 2-Methyl-trans-aconitate <=> (Z)-But-2-ene-1,2,3-tricarboxylate (R11264, EC 5.3.3.-). Catalysed by 2-methylaconitate isomerase: prpF (U0021_04820).
(4) (Z)-But-2-ene-1,2,3-tricarboxylate <=> (2S,3R)-3-Hydroxybutane-1,2,3-tricarboxylate. (2S,3R)-3-Hydroxybutane-1,2,3-tricarboxylate <=> (Z)-But-2-ene-1,2,3-tricarboxylate + H2O (R04425, EC 4.2.1.99). Catalysed by aconitate hydratase 2 / 2-methylisocitrate dehydratase: U0021_07010.
(5) (2S,3R)-3-Hydroxybutane-1,2,3-tricarboxylate <=> Succinate. (2S,3R)-3-Hydroxybutane-1,2,3-tricarboxylate <=> Pyruvate + Succinate (R00409, EC 4.1.3.30). Catalysed by methylisocitrate lyase: prpB (U0021_04725).
(6) Succinate <=> Fumarate. Quinone + Succinate <=> Hydroquinone + Fumarate (R02164, EC 1.3.5.1). Catalysed by succinate dehydrogenase flavoprotein subunit: sdhA (U0021_05315); succinate dehydrogenase cytochrome b subunit: sdhC (U0021_05305); succinate dehydrogenase membrane anchor subunit: sdhD (U0021_05310).
(7) Fumarate <=> (S)-Malate. (S)-Malate <=> Fumarate + H2O (R01082, EC 4.2.1.2). Catalysed by fumarate hydratase, class II: fumC (U0021_00815).
(8) (S)-Malate <=> Oxaloacetate. Reaction R00342 or R00361.

Pentose phosphate pathway, non-oxidative phase, fructose-6P => ribose-5P (module M00007, complete in this genome)
(1) D-Fructose 6-phosphate + D-Glyceraldehyde 3-phosphate <=> D-Erythrose 4-phosphate + D-Xylulose 5-phosphate (R01067, EC 2.2.1.1). Catalysed by transketolase: tkt (U0021_07805).
(2) D-Erythrose 4-phosphate + D-Fructose 6-phosphate <=> Sedoheptulose 7-phosphate + D-Glyceraldehyde 3-phosphate. Reaction R08575.
(3) Sedoheptulose 7-phosphate + D-Glyceraldehyde 3-phosphate <=> D-Ribose 5-phosphate + D-Xylulose 5-phosphate (R01641, EC 2.2.1.1). Catalysed by transketolase: tkt.
(4) D-Xylulose 5-phosphate <=> D-Ribulose 5-phosphate. D-Ribulose 5-phosphate <=> D-Xylulose 5-phosphate (R01529, EC 5.1.3.1). Catalysed by ribulose-phosphate 3-epimerase: rpe (U0021_00840).
(5) D-Ribulose 5-phosphate <=> D-Ribose 5-phosphate. D-Ribose 5-phosphate <=> D-Ribulose 5-phosphate (R01056, EC 5.3.1.6). Catalysed by ribose 5-phosphate isomerase A: rpiA (U0021_00865).

Catechol ortho-cleavage, catechol => 3-oxoadipate (module M00568, complete in this genome)
(1) Catechol <=> cis,cis-Muconate. Catechol + Oxygen <=> cis,cis-Muconate (R00817, EC 1.13.11.1). Catalysed by catechol 1,2-dioxygenase: catA (U0021_08350).
(2) cis,cis-Muconate <=> (S)-5-Oxo-2,5-dihydrofuran-2-acetate (R06989, EC 5.5.1.1). Catalysed by muconate cycloisomerase: U0021_08340.
(3) (S)-5-Oxo-2,5-dihydrofuran-2-acetate <=> 2-Oxo-2,3-dihydrofuran-5-acetate (R06990, EC 5.3.3.4). Catalysed by muconolactone D-isomerase: catC (U0021_08345).
(4) 2-Oxo-2,3-dihydrofuran-5-acetate <=> 3-Oxoadipate. 2-Oxo-2,3-dihydrofuran-5-acetate + H2O <=> 3-Oxoadipate (R02991, EC 3.1.1.24). Catalysed by 3-oxoadipate enol-lactonase: pcaD (U0021_08400).

Benzene degradation, benzene => catechol (module M00548, complete in this genome)
(1) Benzene <=> Phenol. Benzene + Oxygen + NADH + H+ <=> Phenol + NAD+ + H2O (R10042, EC 1.14.13.244). Catalysed by phenol/toluene 2-monooxygenase (NADH) P3/A3: U0021_08370; phenol/toluene 2-monooxygenase (NADH) P1/A1: U0021_08360; phenol/toluene 2-monooxygenase (NADH) P2/A2: U0021_08365; phenol/toluene 2-monooxygenase (NADH) P4/A4: U0021_08375; phenol/toluene 2-monooxygenase (NADH) P5/A5: U0021_08380; phenol/toluene 2-monooxygenase (NADH) P0/A0: U0021_08355.
(2) Phenol <=> Catechol. Phenol + Oxygen + NADH + H+ <=> Catechol + NAD+ + H2O (R10043, EC 1.14.13.244). Catalysed by phenol/toluene 2-monooxygenase (NADH) P3/A3: U0021_08370; phenol/toluene 2-monooxygenase (NADH) P1/A1: U0021_08360; phenol/toluene 2-monooxygenase (NADH) P2/A2: U0021_08365; phenol/toluene 2-monooxygenase (NADH) P4/A4: U0021_08375; phenol/toluene 2-monooxygenase (NADH) P5/A5: U0021_08380; phenol/toluene 2-monooxygenase (NADH) P0/A0: U0021_08355.

Reductive pentose phosphate cycle (Calvin cycle) (module M00165, partly present)
(1) CO2 + D-Ribulose 1,5-bisphosphate <=> 3-Phospho-D-glycerate. Reaction R00024.
(2) 3-Phospho-D-glycerate <=> 3-Phospho-D-glyceroyl phosphate. ATP + 3-Phospho-D-glycerate <=> ADP + 3-Phospho-D-glyceroyl phosphate (R01512, EC 2.7.2.3). Catalysed by phosphoglycerate kinase: U0021_00615.
(3) 3-Phospho-D-glyceroyl phosphate <=> D-Glyceraldehyde 3-phosphate. D-Glyceraldehyde 3-phosphate + Orthophosphate + NAD+ <=> 3-Phospho-D-glyceroyl phosphate + NADH + H+ (R01061, EC 1.2.1.12). Catalysed by glyceraldehyde 3-phosphate dehydrogenase (phosphorylating): U0021_01560, U0021_08325.
(4) D-Glyceraldehyde 3-phosphate <=> Glycerone phosphate (R01015, EC 5.3.1.1). Catalysed by triosephosphate isomerase (TIM): tpiA (U0021_04220).
(5) D-Glyceraldehyde 3-phosphate + Glycerone phosphate <=> D-Fructose 1,6-bisphosphate. D-Fructose 1,6-bisphosphate <=> Glycerone phosphate + D-Glyceraldehyde 3-phosphate (R01068, EC 4.1.2.13). Catalysed by fructose-bisphosphate aldolase, class II: fba (U0021_00605).
(6) D-Fructose 1,6-bisphosphate <=> D-Fructose 6-phosphate. D-Fructose 1,6-bisphosphate + H2O <=> D-Fructose 6-phosphate + Orthophosphate (R00762, EC 3.1.3.11). Catalysed by fructose-1,6-bisphosphatase I: U0021_07070.
(7) D-Fructose 6-phosphate + D-Glyceraldehyde 3-phosphate <=> D-Erythrose 4-phosphate + D-Xylulose 5-phosphate. Reaction R01067 (tkt), as in step 1 of module M00007.
(8) D-Erythrose 4-phosphate + Glycerone phosphate <=> Sedoheptulose 1,7-bisphosphate. Sedoheptulose 1,7-bisphosphate <=> Glycerone phosphate + D-Erythrose 4-phosphate (R01829, EC 4.1.2.13). Catalysed by fructose-bisphosphate aldolase, class II: fba.
(9) From the product of step 7: D-Erythrose 4-phosphate + D-Fructose 6-phosphate <=> Sedoheptulose 7-phosphate + D-Glyceraldehyde 3-phosphate. Reaction R08575.
(10) From the product of step 8: Sedoheptulose 1,7-bisphosphate <=> Sedoheptulose 7-phosphate. Reaction R01845.
(11) Sedoheptulose 7-phosphate + D-Glyceraldehyde 3-phosphate <=> D-Ribose 5-phosphate + D-Xylulose 5-phosphate. Reaction R01641 (tkt), as in step 3 of module M00007.
(12) D-Ribose 5-phosphate <=> D-Ribulose 5-phosphate. Reaction R01056 (rpiA), as in step 5 of module M00007.
(13) From the product of step 11: D-Xylulose 5-phosphate <=> D-Ribulose 5-phosphate. Reaction R01529 (rpe), as in step 4 of module M00007.
(14) D-Ribulose 5-phosphate <=> D-Ribulose 1,5-bisphosphate. Reaction R01523.

Pentose phosphate pathway (Pentose phosphate cycle) (module M00004, partly present)
(1) beta-D-Glucose 6-phosphate <=> D-Glucono-1,5-lactone 6-phosphate. Reaction R02736 or R10907.
(2) D-Glucono-1,5-lactone 6-phosphate <=> 6-Phospho-D-gluconate. Reaction R02035.
(3) 6-Phospho-D-gluconate <=> D-Ribulose 5-phosphate. Reaction R01528 or R10221.
(4) D-Ribulose 5-phosphate <=> D-Xylulose 5-phosphate. Reaction R01529 (rpe), as in step 4 of module M00007.
(5) From the product of step 3: D-Ribulose 5-phosphate <=> D-Ribose 5-phosphate. Reaction R01056 (rpiA), as in step 5 of module M00007.
(6) D-Ribose 5-phosphate + D-Xylulose 5-phosphate <=> Sedoheptulose 7-phosphate + D-Glyceraldehyde 3-phosphate. Reaction R01641 (tkt), as in step 3 of module M00007.
(7) Sedoheptulose 7-phosphate + D-Glyceraldehyde 3-phosphate <=> D-Erythrose 4-phosphate + D-Fructose 6-phosphate. Reaction R08575.
(8) D-Erythrose 4-phosphate + D-Xylulose 5-phosphate <=> D-Fructose 6-phosphate + D-Glyceraldehyde 3-phosphate. Reaction R01067 (tkt), as in step 1 of module M00007.
(9) D-Fructose 6-phosphate <=> alpha-D-Glucose 6-phosphate. alpha-D-Glucose 6-phosphate <=> D-Fructose 6-phosphate (R13199, EC 5.3.1.9). Catalysed by glucose-6-phosphate isomerase: pgi (U0021_04350).
(10) alpha-D-Glucose 6-phosphate <=> beta-D-Glucose 6-phosphate (R02739, EC 5.3.1.9). Catalysed by glucose-6-phosphate isomerase: pgi.

Further reactions
Acetyl-CoA <=> Malonyl-CoA. ATP + Acetyl-CoA + HCO3- <=> ADP + Orthophosphate + Malonyl-CoA (R00742, EC 6.4.1.2). Catalysed by acetyl-CoA carboxylase, biotin carboxylase subunit: accC (U0021_00170), accC (U0021_09615); acetyl-CoA carboxylase carboxyl transferase subunit beta: accD (U0021_02580).
3-Hydroxypropionyl-CoA <=> Propenoyl-CoA. 3-Hydroxypropionyl-CoA <=> Propenoyl-CoA + H2O (R03045, EC 4.2.1.17). Catalysed by 3-hydroxyacyl-CoA dehydrogenase / enoyl-CoA hydratase / 3-hydroxybutyryl-CoA epimerase / enoyl-CoA isomerase: fadB (U0021_05395).
Crotonoyl-CoA <=> (S)-3-Hydroxybutanoyl-CoA. (S)-3-Hydroxybutanoyl-CoA <=> Crotonoyl-CoA + H2O (R03026, EC 4.2.1.17). Catalysed by 3-hydroxyacyl-CoA dehydrogenase / enoyl-CoA hydratase / 3-hydroxybutyryl-CoA epimerase / enoyl-CoA isomerase: fadB.
(S)-3-Hydroxybutanoyl-CoA <=> Acetoacetyl-CoA. (S)-3-Hydroxybutanoyl-CoA + NAD+ <=> Acetoacetyl-CoA + NADH + H+ (R01975, EC 1.1.1.35). Catalysed by 3-hydroxyacyl-CoA dehydrogenase / enoyl-CoA hydratase / 3-hydroxybutyryl-CoA epimerase / enoyl-CoA isomerase: fadB.
Acetoacetyl-CoA <=> Acetyl-CoA. 2 Acetyl-CoA <=> CoA + Acetoacetyl-CoA (R00238, EC 2.3.1.16, 2.3.1.9). Catalysed by acetyl-CoA C-acetyltransferase: U0021_07380, U0021_08815; acetyl-CoA acyltransferase: fadA (U0021_05400).
2-Hydroxymuconate <=> gamma-Oxalocrotonate (R03966, EC 5.3.2.6). Catalysed by 4-oxalocrotonate tautomerase: U0021_01395.
2-Hydroxy-5-methyl-cis,cis-muconate <=> 2-Oxo-5-methyl-cis-muconate (R05389, EC 5.3.2.6). Catalysed by 4-oxalocrotonate tautomerase: U0021_01395.
Pyruvate <=> Phosphoenolpyruvate. ATP + Pyruvate + H2O <=> AMP + Phosphoenolpyruvate + Orthophosphate (R00199, EC 2.7.9.2). Catalysed by pyruvate, water dikinase: ppsA (U0021_00985).
Isocitrate <=> cis-Aconitate. Isocitrate <=> cis-Aconitate + H2O (R01900, EC 4.2.1.3). Catalysed by aconitate hydratase 2 / 2-methylisocitrate dehydratase: U0021_07010.
cis-Aconitate <=> Citrate. Citrate <=> cis-Aconitate + H2O (R01325, EC 4.2.1.3). Catalysed by aconitate hydratase 2 / 2-methylisocitrate dehydratase: U0021_07010.
Oxaloacetate + Acetyl-CoA <=> Citrate. Citrate + CoA <=> Acetyl-CoA + H2O + Oxaloacetate (R00351, EC 2.3.3.1, 2.3.3.5). Catalysed by citrate synthase: gltA (U0021_05300); 2-methylcitrate synthase: prpC.
2-Oxoglutarate <=> L-Glutamate. L-Glutamate + NADP+ + H2O <=> 2-Oxoglutarate + Ammonia + NADPH + H+ (R00248, EC 1.4.1.13, 1.4.1.4). Catalysed by glutamate dehydrogenase (NADP+): gdhA (U0021_07285); glutamate synthase (NADPH) large chain: gltB (U0021_08415).
5-Aminopentanoate <=> 5-Oxopentanoate. 5-Aminopentanoate + 2-Oxoglutarate <=> 5-Oxopentanoate + L-Glutamate (R02274, EC 2.6.1.48). Catalysed by 4-aminobutyrate aminotransferase / (S)-3-amino-2-methylpropionate transaminase / 5-aminovalerate transaminase: gabT (U0021_09350).
5-Oxopentanoate <=> Glutarate. 5-Oxopentanoate + NAD+ + H2O <=> Glutarate + NADH + H+ (R02401, EC 1.2.1.20). Catalysed by succinate-semialdehyde dehydrogenase / glutarate-semialdehyde dehydrogenase: U0021_03550.
Glutaryl-CoA <=> Crotonoyl-CoA. Glutaryl-CoA + Electron-transferring flavoprotein <=> Crotonoyl-CoA + Reduced electron-transferring flavoprotein + CO2 (R02488, EC 1.3.8.6). Catalysed by glutaryl-CoA dehydrogenase: U0021_09325.
L-Lysine <=> D-Lysine (R00460, EC 5.1.1.10). Catalysed by amino-acid racemase: alr (U0021_01020).
Glycine <=> L-Serine. 5,10-Methylenetetrahydrofolate + Glycine + H2O <=> Tetrahydrofolate + L-Serine (R00945, EC 2.1.2.1). Catalysed by glycine hydroxymethyltransferase: glyA (U0021_03570).
2-Phospho-D-glycerate <=> Phosphoenolpyruvate. 2-Phospho-D-glycerate <=> Phosphoenolpyruvate + H2O (R00658, EC 4.2.1.11). Catalysed by enolase 1/2/3: eno (U0021_01990).
5-Carboxy-2-pentenoyl-CoA <=> (3S)-3-Hydroxyadipyl-CoA. 5-Carboxy-2-pentenoyl-CoA + H2O <=> (3S)-3-Hydroxyadipyl-CoA (R06942, EC 4.2.1.17). Catalysed by 3-hydroxyacyl-CoA dehydrogenase / enoyl-CoA hydratase / 3-hydroxybutyryl-CoA epimerase / enoyl-CoA isomerase: fadB.
(3S)-3-Hydroxyadipyl-CoA <=> 3-Oxoadipyl-CoA. (3S)-3-Hydroxyadipyl-CoA + NAD+ <=> 3-Oxoadipyl-CoA + NADH + H+ (R06941, EC 1.1.1.35). Catalysed by 3-hydroxyacyl-CoA dehydrogenase / enoyl-CoA hydratase / 3-hydroxybutyryl-CoA epimerase / enoyl-CoA isomerase: fadB.
3-Oxoadipyl-CoA <=> Succinyl-CoA. Succinyl-CoA + Acetyl-CoA <=> CoA + 3-Oxoadipyl-CoA (R00829, EC 2.3.1.16, 2.3.1.174). Catalysed by acetyl-CoA acyltransferase: fadA; 3-oxoadipyl-CoA thiolase: pcaF (U0021_02295), pcaF (U0021_08395).
Acetyl phosphate <=> Acetyl-CoA. Acetyl-CoA + Orthophosphate <=> CoA + Acetyl phosphate (R00230, EC 2.3.1.8). Catalysed by phosphate acetyltransferase: pta (U0021_02915).
10-Formyltetrahydrofolate <=> 5,10-Methenyltetrahydrofolate. 5,10-Methenyltetrahydrofolate + H2O <=> 10-Formyltetrahydrofolate + H+ (R01655, EC 3.5.4.9). Catalysed by methylenetetrahydrofolate dehydrogenase (NADP+) / methenyltetrahydrofolate cyclohydrolase: folD (U0021_00695).
5,10-Methenyltetrahydrofolate <=> 5,10-Methylenetetrahydrofolate. 5,10-Methylenetetrahydrofolate + NADP+ <=> 5,10-Methenyltetrahydrofolate + NADPH (R01220, EC 1.5.1.5). Catalysed by methylenetetrahydrofolate dehydrogenase (NADP+) / methenyltetrahydrofolate cyclohydrolase: folD.
5,10-Methylenetetrahydrofolate <=> 5-Methyltetrahydrofolate. 5-Methyltetrahydrofolate + NAD+ <=> 5,10-Methylenetetrahydrofolate + NADH + H+ (R07168, EC 1.5.1.54). Catalysed by methylenetetrahydrofolate reductase (NADH): metF (U0021_08510).
4-Phospho-L-aspartate <=> L-Aspartate 4-semialdehyde. L-Aspartate 4-semialdehyde + Orthophosphate + NADP+ <=> 4-Phospho-L-aspartate + NADPH + H+ (R02291, EC 1.2.1.11). Catalysed by aspartate-semialdehyde dehydrogenase: asd (U0021_01635).
Sulfate <=> Adenylyl sulfate. ATP + Sulfate <=> Diphosphate + Adenylyl sulfate (R00529, EC 2.7.7.4). Catalysed by sulfate adenylyltransferase subunit 2: cysD (U0021_05420).
Nitrite <=> Nitrate. Nitrite + Acceptor + H2O <=> Nitrate + Reduced acceptor (R00798, EC 1.7.99.-). Catalysed by nitrate reductase / nitrite oxidoreductase, beta subunit: narH (U0021_09215); nitrate reductase gamma subunit: narI (U0021_09225).
Nitrate <=> Nitrite. Nitrate + Hydroquinone <=> Nitrite + Quinone + H2O (R09497, EC 1.7.5.1). Catalysed by nitrate reductase / nitrite oxidoreductase, beta subunit: narH; nitrate reductase gamma subunit: narI.
Acetaldehyde <=> Acetate. Acetaldehyde + NAD+ + H2O <=> Acetate + NADH + H+ (R00710, EC 1.2.1.3). Catalysed by aldehyde dehydrogenase (NAD+): U0021_09125.
Acetaldehyde <=> Acetate. Acetaldehyde + NADP+ + H2O <=> Acetate + NADPH + H+ (R00711, EC 1.2.1.-). Catalysed by aldehyde dehydrogenase: U0021_07890.
Pyruvate <=> Acetyl-CoA. Pyruvate + CoA + NAD+ <=> Acetyl-CoA + CO2 + NADH + H+ (R00209, EC 1.2.1.104). Catalysed by pyruvate dehydrogenase E1 component: aceE (U0021_00005); dihydrolipoyl dehydrogenase: lpdA (U0021_05335); pyruvate dehydrogenase E2 component (dihydrolipoyllysine-residue acetyltransferase): U0021_00010.
Succinate semialdehyde <=> Succinate. Succinate semialdehyde + NAD+ + H2O <=> Succinate + NADH + H+ (R00713, EC 1.2.1.16). Catalysed by succinate-semialdehyde dehydrogenase / glutarate-semialdehyde dehydrogenase: U0021_03550.
Succinate semialdehyde <=> Succinate. Succinate semialdehyde + NADP+ + H2O <=> Succinate + NADPH + H+ (R00714, EC 1.2.1.16, 1.2.1.79). Catalysed by succinate-semialdehyde dehydrogenase / glutarate-semialdehyde dehydrogenase: U0021_03550.
4-Methylcatechol <=> 3-Methyl-cis,cis-hexadienedioate. 4-Methylcatechol + Oxygen <=> 3-Methyl-cis,cis-hexadienedioate (R05299, EC 1.13.11.1). Catalysed by catechol 1,2-dioxygenase: catA.
3-Methyl-cis,cis-hexadienedioate <=> 3-Methylmuconolactone (R09229, EC 5.5.1.1). Catalysed by muconate cycloisomerase: U0021_08340.
Oxaloacetate <=> Phosphoenolpyruvate. GTP + Oxaloacetate <=> GDP + Phosphoenolpyruvate + CO2 (R00431, EC 4.1.1.32). Catalysed by phosphoenolpyruvate carboxykinase (GTP): U0021_00460.
Oxaloacetate <=> Phosphoenolpyruvate. ITP + Oxaloacetate <=> IDP + Phosphoenolpyruvate + CO2 (R00726, EC 4.1.1.32). Catalysed by phosphoenolpyruvate carboxykinase (GTP): U0021_00460.
L-Glutamate <=> L-Glutamine. 2 L-Glutamate + NADP+ <=> L-Glutamine + 2-Oxoglutarate + NADPH + H+ (R00114, EC 1.4.1.13). Catalysed by glutamate synthase (NADPH) large chain: gltB.
2-Oxoglutarate <=> Succinyl-CoA. 2-Oxoglutarate + CoA + NAD+ <=> Succinyl-CoA + CO2 + NADH + H+ (R08549, EC 1.2.1.105). Catalysed by 2-oxoglutarate dehydrogenase E1 component: U0021_05325; dihydrolipoyl dehydrogenase: lpdA; 2-oxoglutarate dehydrogenase E2 component (dihydrolipoamide succinyltransferase): odhB (U0021_05330).
4-Aminobutanoate <=> Succinate semialdehyde. 4-Aminobutanoate + 2-Oxoglutarate <=> Succinate semialdehyde + L-Glutamate (R01648, EC 2.6.1.19). Catalysed by 4-aminobutyrate aminotransferase / (S)-3-amino-2-methylpropionate transaminase / 5-aminovalerate transaminase: gabT.
L-Glutamate <=> L-Glutamyl-tRNA(Glu). tRNA(Glu) + L-Glutamate + ATP <=> L-Glutamyl-tRNA(Glu) + Diphosphate + AMP (R05578, EC 6.1.1.17). Catalysed by glutamyl-tRNA synthetase: gltX (U0021_04255).
L-Glutamyl-tRNA(Glu) <=> (S)-4-Amino-5-oxopentanoate. L-Glutamyl-tRNA(Glu) + NADPH + H+ <=> (S)-4-Amino-5-oxopentanoate + tRNA(Glu) + NADP+ (R04109, EC 1.2.1.70). Catalysed by glutamyl-tRNA reductase: hemA (U0021_05970).
(S)-4-Amino-5-oxopentanoate <=> 5-Aminolevulinate. 5-Aminolevulinate <=> (S)-4-Amino-5-oxopentanoate (R02272, EC 5.4.3.8). Catalysed by glutamate-1-semialdehyde 2,1-aminomutase: hemL (U0021_06070).
5-Aminolevulinate <=> Porphobilinogen. 2 5-Aminolevulinate <=> Porphobilinogen + 2 H2O (R00036, EC 4.2.1.24). Catalysed by porphobilinogen synthase: hemB (U0021_07365).
Porphobilinogen <=> Hydroxymethylbilane. 4 Porphobilinogen + H2O <=> Hydroxymethylbilane + 4 Ammonia (R00084, EC 2.5.1.61). Catalysed by hydroxymethylbilane synthase: hemC (U0021_05005).
Uroporphyrinogen III <=> Precorrin 2. 2 S-Adenosyl-L-methionine + Uroporphyrinogen III <=> 2 S-Adenosyl-L-homocysteine + Precorrin 2 (R03194, EC 2.1.1.107). Catalysed by uroporphyrin-III C-methyltransferase / precorrin-2 dehydrogenase / sirohydrochlorin ferrochelatase: cysG (U0021_01100).
Precorrin 2 <=> Sirohydrochlorin. Precorrin 2 + NAD+ <=> Sirohydrochlorin + NADH + H+ (R03947, EC 1.3.1.76). Catalysed by uroporphyrin-III C-methyltransferase / precorrin-2 dehydrogenase / sirohydrochlorin ferrochelatase: cysG.
3-Phospho-D-glycerate <=> 3-Phosphonooxypyruvate. 3-Phospho-D-glycerate + NAD+ <=> 3-Phosphonooxypyruvate + NADH + H+ (R01513, EC 1.1.1.95). Catalysed by D-3-phosphoglycerate dehydrogenase / 2-oxoglutarate reductase: serA (U0021_06305).
L-Serine <=> O-Acetyl-L-serine. L-Serine + Acetyl-CoA <=> O-Acetyl-L-serine + CoA (R00586, EC 2.3.1.30). Catalysed by serine O-acetyltransferase: cysE (U0021_01350).
Hydrogen sulfide + O-Acetyl-L-serine <=> Acetate + L-Cysteine. O-Acetyl-L-serine + Hydrogen sulfide <=> L-Cysteine + Acetate (R00897, EC 2.5.1.47). Catalysed by cysteine synthase: cysK (U0021_04550).
L-Serine <=> 5,10-Methylenetetrahydromethanopterin. L-Serine + 5,6,7,8-Tetrahydromethanopterin <=> 5,10-Methylenetetrahydromethanopterin + Glycine + H2O (R09099, EC 2.1.2.1). Catalysed by glycine hydroxymethyltransferase: glyA.
2-Phospho-D-glycerate <=> 3-Phospho-D-glycerate (R01518, EC 5.4.2.12). Catalysed by 2,3-bisphosphoglycerate-independent phosphoglycerate mutase: gpmI (U0021_00780).
alpha-D-Glucose 6-phosphate <=> beta-D-Fructose 6-phosphate (R02740, EC 5.3.1.9). Catalysed by glucose-6-phosphate isomerase: pgi.
4-Maleylacetoacetate <=> 4-Fumarylacetoacetate (R03181, EC 5.2.1.2). Catalysed by maleylacetoacetate isomerase: maiA (U0021_01105).
Benzene-1,2,4-triol <=> 2-Maleylacetate. Benzene-1,2,4-triol + Oxygen <=> 2-Maleylacetate (R03891, EC 1.13.11.37). Catalysed by hydroxyquinol 1,2-dioxygenase: U0021_02315.
Benzene-1,2,4-triol <=> 3-Hydroxy-cis,cis-muconate. Benzene-1,2,4-triol + Oxygen <=> 3-Hydroxy-cis,cis-muconate (R04061, EC 1.13.11.37). Catalysed by hydroxyquinol 1,2-dioxygenase: U0021_02315.
S-(Hydroxymethyl)glutathione <=> S-Formylglutathione. S-(Hydroxymethyl)glutathione + NAD+ <=> S-Formylglutathione + NADH + H+ (R06983, EC 1.1.1.284). Catalysed by S-(hydroxymethyl)glutathione dehydrogenase / alcohol dehydrogenase: U0021_07300.
S-Formylglutathione <=> Formate. S-Formylglutathione + H2O <=> Formate + Glutathione (R00527, EC 3.1.2.12). Catalysed by S-formylglutathione hydrolase: fghA (U0021_07305).
Toluene <=> o-Cresol. Toluene + Oxygen + NADH + H+ <=> o-Cresol + NAD+ + H2O (R03560, EC 1.14.13.243). Catalysed by phenol/toluene 2-monooxygenase (NADH) P3/A3: U0021_08370; phenol/toluene 2-monooxygenase (NADH) P1/A1: U0021_08360; phenol/toluene 2-monooxygenase (NADH) P2/A2: U0021_08365; phenol/toluene 2-monooxygenase (NADH) P4/A4: U0021_08375; phenol/toluene 2-monooxygenase (NADH) P5/A5: U0021_08380; phenol/toluene 2-monooxygenase (NADH) P0/A0: U0021_08355.
o-Cresol <=> 2,3-Dihydroxytoluene. o-Cresol + Oxygen + NADH + H+ <=> 2,3-Dihydroxytoluene + NAD+ + H2O (R03608, EC 1.14.13.243). Catalysed by phenol/toluene 2-monooxygenase (NADH) P3/A3: U0021_08370; phenol/toluene 2-monooxygenase (NADH) P1/A1: U0021_08360; phenol/toluene 2-monooxygenase (NADH) P2/A2: U0021_08365; phenol/toluene 2-monooxygenase (NADH) P4/A4: U0021_08375; phenol/toluene 2-monooxygenase (NADH) P5/A5: U0021_08380; phenol/toluene 2-monooxygenase (NADH) P0/A0: U0021_08355.
L-Aspartate 4-semialdehyde <=> (2S,4S)-4-Hydroxy-2,3,4,5-tetrahydrodipicolinate. L-Aspartate 4-semialdehyde + Pyruvate <=> (2S,4S)-4-Hydroxy-2,3,4,5-tetrahydrodipicolinate + H2O (R10147, EC 4.3.3.7). Catalysed by 4-hydroxy-tetrahydrodipicolinate synthase: dapA (U0021_06190).
3-Hydroxypimeloyl-CoA <=> 3-Oxopimeloyl-CoA. 3-Hydroxypimeloyl-CoA + NAD+ <=> 3-Oxopimeloyl-CoA + NADH + H+ (R05305, EC 1.1.1.35). Catalysed by 3-hydroxyacyl-CoA dehydrogenase / enoyl-CoA hydratase / 3-hydroxybutyryl-CoA epimerase / enoyl-CoA isomerase: fadB.
3-Oxopimeloyl-CoA <=> Glutaryl-CoA. 3-Oxopimeloyl-CoA + CoA <=> Glutaryl-CoA + Acetyl-CoA (R05586, EC 2.3.1.16). Catalysed by acetyl-CoA acyltransferase: fadA.
Ammonia <=> L-Glutamine. ATP + L-Glutamate + Ammonia <=> ADP + Orthophosphate + L-Glutamine (R00253, EC 6.3.1.2). Catalysed by glutamine synthetase: glnA (U0021_00880).
3-Oxoadipate <=> 2-Maleylacetate. 3-Oxoadipate + NAD+ <=> 2-Maleylacetate + NADH + H+ (R02988, EC 1.3.1.32). Catalysed by maleylacetate reductase: U0021_02330.
3-Oxoadipate <=> 2-Maleylacetate. 3-Oxoadipate + NADP+ <=> 2-Maleylacetate + NADPH + H+ (R02989, EC 1.3.1.32). Catalysed by maleylacetate reductase: U0021_02330.
3-Oxoadipate <=> 3-Oxoadipyl-CoA. Succinyl-CoA + 3-Oxoadipate <=> Succinate + 3-Oxoadipyl-CoA (R02990, EC 2.8.3.6). Catalysed by 3-oxoadipate CoA-transferase, alpha subunit: U0021_02305, U0021_08385; 3-oxoadipate CoA-transferase, beta subunit: U0021_02300, U0021_08390.
D-Glucose 1-phosphate <=> UDP-glucose. UTP + D-Glucose 1-phosphate <=> Diphosphate + UDP-glucose (R00289, EC 2.7.7.9). Catalysed by UTP--glucose-1-phosphate uridylyltransferase: U0021_04355.
O-Phospho-L-serine <=> L-Serine. O-Phospho-L-serine + H2O <=> L-Serine + Orthophosphate (R00582, EC 3.1.3.3). Catalysed by phosphoserine phosphatase: serB (U0021_07155).
Ethanol <=> Acetaldehyde. Ethanol + NAD+ <=> Acetaldehyde + NADH + H+ (R00754, EC 1.1.1.1). Catalysed by S-(hydroxymethyl)glutathione dehydrogenase / alcohol dehydrogenase: U0021_07300; alcohol dehydrogenase: U0021_03605.
D-Fructose 1-phosphate <=> Glycerone phosphate. D-Fructose 1-phosphate <=> Glycerone phosphate + D-Glyceraldehyde (R02568, EC 4.1.2.13). Catalysed by fructose-bisphosphate aldolase, class II: fba.
Pyridoxamine <=> Pyridoxal. Pyridoxamine + H2O + Oxygen <=> Pyridoxal + Ammonia + Hydrogen peroxide (R01710, EC 1.4.3.5). Catalysed by pyridoxamine 5'-phosphate oxidase: pdxH (U0021_08590).
Pyridoxine <=> Pyridoxal. Pyridoxine + Oxygen <=> Pyridoxal + Hydrogen peroxide (R01711, EC 1.4.3.5). Catalysed by pyridoxamine 5'-phosphate oxidase: pdxH.
L-Homoserine <=> O-Phospho-L-homoserine. ATP + L-Homoserine <=> ADP + O-Phospho-L-homoserine (R01771, EC 2.7.1.39). Catalysed by homoserine kinase type II: U0021_04290.
O-Phospho-L-homoserine <=> L-Threonine. O-Phospho-L-homoserine + H2O <=> L-Threonine + Orthophosphate (R01466, EC 4.2.3.1). Catalysed by threonine synthase: thrC (U0021_04870).
L-Threonine <=> Glycine. L-Threonine <=> Glycine + Acetaldehyde (R00751, EC 4.1.2.48). Catalysed by threonine aldolase: U0021_02730.
L-Homoserine <=> L-Aspartate 4-semialdehyde. L-Homoserine + NAD+ <=> L-Aspartate 4-semialdehyde + NADH + H+ (R01773, EC 1.1.1.3). Catalysed by homoserine dehydrogenase: U0021_07520.
L-Homoserine <=> L-Aspartate 4-semialdehyde. L-Homoserine + NADP+ <=> L-Aspartate 4-semialdehyde + NADPH + H+ (R01775, EC 1.1.1.3). Catalysed by homoserine dehydrogenase: U0021_07520.
N-Succinyl-LL-2,6-diaminoheptanedioate <=> LL-2,6-Diaminoheptanedioate. N-Succinyl-LL-2,6-diaminoheptanedioate + H2O <=> Succinate + LL-2,6-Diaminoheptanedioate (R02734, EC 3.5.1.18). Catalysed by succinyl-diaminopimelate desuccinylase: dapE (U0021_06455).
LL-2,6-Diaminoheptanedioate <=> meso-2,6-Diaminoheptanedioate (R02735, EC 5.1.1.7). Catalysed by diaminopimelate epimerase: dapF (U0021_02935).
meso-2,6-Diaminoheptanedioate <=> L-Lysine. meso-2,6-Diaminoheptanedioate <=> L-Lysine + CO2 (R00451, EC 4.1.1.20). Catalysed by diaminopimelate decarboxylase: lysA (U0021_02930).
2-Carboxy-2,5-dihydro-5-oxofuran-2-acetate <=> 2-Oxo-2,3-dihydrofuran-5-acetate. 2-Carboxy-2,5-dihydro-5-oxofuran-2-acetate <=> 2-Oxo-2,3-dihydrofuran-5-acetate + CO2 (R03470, EC 4.1.1.44). Catalysed by 4-carboxymuconolactone decarboxylase: U0021_03800.
7-Methyl-3-oxo-6-octenoyl-CoA <=> 5-Methylhex-4-enoyl-CoA + Acetyl-CoA. 7-Methyl-3-oxo-6-octenoyl-CoA + CoA <=> 5-Methylhex-4-enoyl-CoA + Acetyl-CoA (R08091, EC 2.3.1.16). Catalysed by acetyl-CoA acyltransferase: fadA.
(2E)-5-Methylhexa-2,4-dienoyl-CoA <=> 3-Hydroxy-5-methylhex-4-enoyl-CoA. (2E)-5-Methylhexa-2,4-dienoyl-CoA + H2O <=> 3-Hydroxy-5-methylhex-4-enoyl-CoA (R08093, EC 4.2.1.17). Catalysed by 3-hydroxyacyl-CoA dehydrogenase / enoyl-CoA hydratase / 3-hydroxybutyryl-CoA epimerase / enoyl-CoA isomerase: fadB.
3-Hydroxy-5-methylhex-4-enoyl-CoA <=> 5-Methyl-3-oxo-4-hexenoyl-CoA. 3-Hydroxy-5-methylhex-4-enoyl-CoA + NAD+ <=> 5-Methyl-3-oxo-4-hexenoyl-CoA + NADH + H+ (R08094, EC 1.1.1.35). Catalysed by 3-hydroxyacyl-CoA dehydrogenase / enoyl-CoA hydratase / 3-hydroxybutyryl-CoA epimerase / enoyl-CoA isomerase: fadB.
5-Methyl-3-oxo-4-hexenoyl-CoA <=> 3-Methylcrotonyl-CoA. 5-Methyl-3-oxo-4-hexenoyl-CoA + CoA <=> 3-Methylcrotonyl-CoA + Acetyl-CoA (R08095, EC 2.3.1.16). Catalysed by acetyl-CoA acyltransferase: fadA.
2-Chloromaleylacetate <=> 2-Maleylacetate. 2-Chloromaleylacetate + NADH <=> 2-Maleylacetate + NAD+ + Cl- (R05355, EC 1.3.1.32). Catalysed by maleylacetate reductase: U0021_02330.
O-Phospho-L-serine <=> 3-Phosphonooxypyruvate. O-Phospho-L-serine + 2-Oxoglutarate <=> 3-Phosphonooxypyruvate + L-Glutamate (R04173, EC 2.6.1.52). Catalysed by phosphoserine aminotransferase: serC (U0021_01480).
2,3,4,5-Tetrahydrodipicolinate <=> (2S,4S)-4-Hydroxy-2,3,4,5-tetrahydrodipicolinate. 2,3,4,5-Tetrahydrodipicolinate + NAD+ + H2O <=> (2S,4S)-4-Hydroxy-2,3,4,5-tetrahydrodipicolinate + NADH + H+ (R04198, EC 1.17.1.8). Catalysed by 4-hydroxy-tetrahydrodipicolinate reductase: dapB (U0021_05180).
2,3,4,5-Tetrahydrodipicolinate <=> (2S,4S)-4-Hydroxy-2,3,4,5-tetrahydrodipicolinate. 2,3,4,5-Tetrahydrodipicolinate + NADP+ + H2O <=> (2S,4S)-4-Hydroxy-2,3,4,5-tetrahydrodipicolinate + NADPH + H+ (R04199, EC 1.17.1.8). Catalysed by 4-hydroxy-tetrahydrodipicolinate reductase: dapB.
3-Chloro-cis,cis-muconate <=> Protoanemonin. 3-Chloro-cis,cis-muconate <=> Protoanemonin + Hydrochloric acid + CO2 (R05390, EC 5.5.1.1). Catalysed by muconate cycloisomerase: U0021_08340.
2-Bromomaleylacetate <=> 2-Maleylacetate. 2-Bromomaleylacetate + NADH + H+ <=> 2-Maleylacetate + NAD+ + Bromide (R07781, EC 1.3.1.32). Catalysed by maleylacetate reductase: U0021_02330.
2,3,4,5-Tetrahydrodipicolinate <=> N-Succinyl-2-L-amino-6-oxoheptanedioate. Succinyl-CoA + 2,3,4,5-Tetrahydrodipicolinate + H2O <=> CoA + N-Succinyl-2-L-amino-6-oxoheptanedioate (R04365, EC 2.3.1.117). Catalysed by 2,3,4,5-tetrahydropyridine-2,6-dicarboxylate N-succinyltransferase: dapD (U0021_06575).
Chloroacetaldehyde <=> Chloroacetic acid. Chloroacetaldehyde + NAD+ + H2O <=> Chloroacetic acid + NADH + H+ (R05286, EC 1.2.1.3). Catalysed by aldehyde dehydrogenase (NAD+): U0021_09125.
4-Methylmuconolactone <=> 3-Methyl-cis,cis-hexadienedioate (R05300, EC 5.5.1.1). Catalysed by muconate cycloisomerase: U0021_08340.
trans-3-Chloro-2-propene-1-ol <=> trans-3-Chloroallyl aldehyde. trans-3-Chloro-2-propene-1-ol + NAD+ <=> trans-3-Chloroallyl aldehyde + NADH + H+ (R05233, EC 1.1.1.1). Catalysed by S-(hydroxymethyl)glutathione dehydrogenase / alcohol dehydrogenase: U0021_07300; alcohol dehydrogenase: U0021_03605.
trans-3-Chloroallyl aldehyde <=> trans-3-Chloroacrylic acid. trans-3-Chloroallyl aldehyde + H2O <=> trans-3-Chloroacrylic acid + 2 H+ (R05237, EC 1.2.1.3). Catalysed by aldehyde dehydrogenase (NAD+): U0021_09125.
cis-3-Chloro-2-propene-1-ol <=> cis-3-Chloroallyl aldehyde. cis-3-Chloro-2-propene-1-ol + NAD+ <=> cis-3-Chloroallyl aldehyde + NADH + H+ (R05234, EC 1.1.1.1). Catalysed by S-(hydroxymethyl)glutathione dehydrogenase / alcohol dehydrogenase: U0021_07300; alcohol dehydrogenase: U0021_03605.
cis-3-Chloroallyl aldehyde <=> cis-3-Chloroacrylic acid. cis-3-Chloroallyl aldehyde + H2O <=> cis-3-Chloroacrylic acid + 2 H+ (R05238, EC 1.2.1.3). Catalysed by aldehyde dehydrogenase (NAD+): U0021_09125.
2,4-Dichlorophenol <=> 3,5-Dichlorocatechol. 2,4-Dichlorophenol + Oxygen + NADPH + H+ <=> 3,5-Dichlorocatechol + NADP+ + H2O (R03997, EC 1.14.13.20). Catalysed by 2,4-dichlorophenol 6-monooxygenase: U0021_02310.
Benzoylacetyl-CoA <=> Benzoyl-CoA. Benzoylacetyl-CoA + CoA <=> Benzoyl-CoA + Acetyl-CoA (R05506, EC 2.3.1.16). Catalysed by acetyl-CoA acyltransferase: fadA.
4-Chlorophenol <=> 4-Chlorocatechol. 4-Chlorophenol + Oxygen + NADPH + H+ <=> 4-Chlorocatechol + NADP+ + H2O (R05441, EC 1.14.13.20). Catalysed by 2,4-dichlorophenol 6-monooxygenase: U0021_02310.
4-Chlorocatechol <=> 3-Chloro-cis,cis-muconate. 4-Chlorocatechol + Oxygen <=> 3-Chloro-cis,cis-muconate (R04258, EC 1.13.11.1). Catalysed by catechol 1,2-dioxygenase: catA.
2,5-Dichloro-4-oxohex-2-enedioate <=> 2-Chloro-3-oxoadipate. 2,5-Dichloro-4-oxohex-2-enedioate + 2 NADH + 2 H+ <=> 2-Chloro-3-oxoadipate + Hydrochloric acid + 2 NAD+ (R06848, EC 1.3.1.32). Catalysed by maleylacetate reductase: U0021_02330.
1-Hydroxymethylnaphthalene <=> 1-Naphthaldehyde. 1-Hydroxymethylnaphthalene + NAD+ <=> 1-Naphthaldehyde + NADH + H+ (R06917, EC 1.1.1.1). Catalysed by S-(hydroxymethyl)glutathione dehydrogenase / alcohol dehydrogenase: U0021_07300; alcohol dehydrogenase: U0021_03605.
(2-Naphthyl)methanol <=> 2-Naphthaldehyde. (2-Naphthyl)methanol + NAD+ <=> 2-Naphthaldehyde + NADH + H+ (R06927, EC 1.1.1.1). Catalysed by S-(hydroxymethyl)glutathione dehydrogenase / alcohol dehydrogenase: U0021_07300; alcohol dehydrogenase: U0021_03605.
Trinitrotoluene <=> 4-Hydroxylamino-2,6-dinitrotoluene. Trinitrotoluene + 2 NADPH + 2 H+ <=> 4-Hydroxylamino-2,6-dinitrotoluene + 2 NADP+ + H2O (R08014, EC 1.-.-.-). Catalysed by nitroreductase / dihydropteridine reductase: nfsB (U0021_00255).
Trinitrotoluene <=> 4-Hydroxylamino-2,6-dinitrotoluene. Trinitrotoluene + 2 NADH + 2 H+ <=> 4-Hydroxylamino-2,6-dinitrotoluene + 2 NAD+ + H2O (R08017, EC 1.-.-.-). Catalysed by nitroreductase / dihydropteridine reductase: nfsB.
Trinitrotoluene <=> 2-Hydroxylamino-4,6-dinitrotoluene. Trinitrotoluene + 2 NADH + 2 H+ <=> 2-Hydroxylamino-4,6-dinitrotoluene + 2 NAD+ + H2O (R08042, EC 1.-.-.-). Catalysed by nitroreductase / dihydropteridine reductase: nfsB.
3-Fluorocatechol <=> 2-Fluoro-cis,cis-muconate. 3-Fluorocatechol + Oxygen <=> 2-Fluoro-cis,cis-muconate (R08114, EC 1.13.11.1). Catalysed by catechol 1,2-dioxygenase: catA.
4-Fluorocatechol <=> 3-Fluoro-cis,cis-muconate. 4-Fluorocatechol + Oxygen <=> 3-Fluoro-cis,cis-muconate (R08115, EC 1.13.11.1). Catalysed by catechol 1,2-dioxygenase: catA.
3-Fluoro-cis,cis-muconate <=> 4-Fluoromuconolactone (R08116, EC 5.5.1.1). Catalysed by muconate cycloisomerase: U0021_08340.
Tetrachlorocatechol <=> Tetrachloro-cis,cis-muconate. Tetrachlorocatechol + Oxygen <=> Tetrachloro-cis,cis-muconate (R09134, EC 1.13.11.1). Catalysed by catechol 1,2-dioxygenase: catA.
2,3,5-Trichloromaleylacetate <=> 2,4-Dichloro-3-oxoadipate. 2,3,5-Trichloromaleylacetate + 2 NADH + 2 H+ <=> 2,4-Dichloro-3-oxoadipate + 2 NAD+ + Hydrochloric acid (R09137, EC 1.3.1.32). Catalysed by maleylacetate reductase: U0021_02330.
2,3,5-Trichloromaleylacetate <=> 2,4-Dichloro-3-oxoadipate. 2,3,5-Trichloromaleylacetate + 2 NADPH + 2 H+ <=> 2,4-Dichloro-3-oxoadipate + 2 NADP+ + Hydrochloric acid (R09138, EC 1.3.1.32). Catalysed by maleylacetate reductase: U0021_02330.
2-Chloro-5-methylmaleylacetate <=> 5-Methylmaleylacetate. 2-Chloro-5-methylmaleylacetate + NADH + H+ <=> 5-Methylmaleylacetate + NAD+ + Hydrochloric acid (R09223, EC 1.3.1.32). Catalysed by maleylacetate reductase: U0021_02330.
5-Methylmaleylacetate <=> 2-Methyl-3-oxoadipate. 5-Methylmaleylacetate + NADH + H+ <=> 2-Methyl-3-oxoadipate + NAD+ (R09224, EC 1.3.1.32). Catalysed by maleylacetate reductase: U0021_02330.
3,24-Dioxocholest-4-en-26-oyl-CoA <=> 3-Oxochol-4-en-24-oyl-CoA. 3,24-Dioxocholest-4-en-26-oyl-CoA + CoA <=> 3-Oxochol-4-en-24-oyl-CoA + Propanoyl-CoA (R13467, EC 2.3.1.16). Catalysed by acetyl-CoA acyltransferase: fadA.
3,22-Dioxochol-4-en-24-oyl-CoA <=> 3-Oxopregnene-20-carboxyl-CoA. 3,22-Dioxochol-4-en-24-oyl-CoA + CoA <=> 3-Oxopregnene-20-carboxyl-CoA + Acetyl-CoA (R13471, EC 2.3.1.16). Catalysed by acetyl-CoA acyltransferase: fadA.
3-[(3aS,4S,5R,7aS)-5-Hydroxy-7a-methyl-1-oxooctahydro-1H-inden-4-yl]-3-oxopropanoyl-CoA <=> (3aS,4S,5R,7aS)-5-Hydroxy-7a-methyl-1-oxooctahydro-1H-indene-4-carboxyl-CoA + Acetyl-CoA. 3-[(3aS,4S,5R,7aS)-5-Hydroxy-7a-methyl-1-oxooctahydro-1H-inden-4-yl]-3-oxopropanoyl-CoA + CoA <=> (3aS,4S,5R,7aS)-5-Hydroxy-7a-methyl-1-oxooctahydro-1H-indene-4-carboxyl-CoA + Acetyl-CoA (R13479, EC 2.3.1.16). Catalysed by acetyl-CoA acyltransferase: fadA.
9-Carboxy-6-methyl-3,7-dioxononanoyl-CoA <=> 7-Carboxy-4-methyl-5-oxoheptanoyl-CoA. 9-Carboxy-6-methyl-3,7-dioxononanoyl-CoA + CoA <=> 7-Carboxy-4-methyl-5-oxoheptanoyl-CoA + Acetyl-CoA (R13483, EC 2.3.1.16). Catalysed by acetyl-CoA acyltransferase: fadA.

Other genes on the map
fdx (U0021_08080): ISC system 2Fe-2S type ferredoxin [K04755]

Modules complete in this genome
Pentose phosphate pathway, non-oxidative phase, fructose-6P => ribose-5P (M00007)
Benzene degradation, benzene => catechol (M00548)
Catechol ortho-cleavage, catechol => 3-oxoadipate (M00568)
Phosphate acetyltransferase-acetate kinase pathway, acetyl-CoA => acetate (M00579)
Methylcitrate cycle (M00982)
